One subsystem of gapfilled_cpd00006_c0 (C-CoMP-STC/GEM-mit1002), a genome-scale metabolic model of an organism or community that the file does not name: 29 reactions and 31 genes.
The model file names no subsystems; reactions are grouped by the subsystem or pathway that their identifiers have in BiGG, VMH, KEGG or MetaCyc, so a group may be only a fragment of its pathway.

1. Proline dehydrogenase, EC 1.5.99.8
   FAD + L-Proline ⇌ FADH2 + 1-Pyrroline-5-carboxylate  (cytosol)
   Genes: 617

2. L-Proline:NADP+ 5-oxidoreductase, EC 1.5.1.2
   NADP + L-Proline ⇌ NADPH + 2 H+ + 1-Pyrroline-5-carboxylate  (cytosol)
   Genes: 2959

3. L-Proline:NAD+ 5-oxidoreductase, EC 1.5.1.2
   NAD + L-Proline ⇌ NADH + 2 H+ + 1-Pyrroline-5-carboxylate  (cytosol)
   Genes: 2959

4. 4-Guanidinobutanamide amidohydrolase, EC 3.5.1.4
   H2O + 4-Guanidinobutanamide → NH3 + 4-Guanidinobutanoate  (cytosol)
   Genes: 3639

5. L-arginine carboxy-lyase (agmatine-forming), EC 4.1.1.19
   L-Arginine + H+ → CO2 + Agmatine  (cytosol)
   Genes: 3784

6. Agmatine iminohydrolase, EC 3.5.3.12
   H2O + Agmatine → NH3 + N-Carbamoylputrescine  (cytosol)
   Genes: 3638

7. N-Carbamoylputrescine amidohydrolase, EC 3.5.1.53
   H2O + 2 H+ + N-Carbamoylputrescine → CO2 + NH3 + Putrescine  (cytosol)
   Genes: 3639

8. carboxyspermidine:NADP+ oxidoreductase, EC 1.5.1.-, 1.5.1.43
   NADPH + H+ + Putrescine + L-Aspartate4-semialdehyde ⇌ H2O + NADP + (2S)-2-amino-5-[(3-aminopropyl)amino]pentanoate  (cytosol)
   Genes: 3004

9. carboxyspermidine carboxy-lyase (spermidine-forming), EC 4.1.1.-, 4.1.1.96
   H+ + (2S)-2-amino-5-[(3-aminopropyl)amino]pentanoate → CO2 + Spermidine  (cytosol)
   Genes: 3005

10. putrescine:2-oxoglutarate aminotransferase, EC 2.6.1.29, 2.6.1.82
   2-Oxoglutarate + Putrescine ⇌ L-Glutamate + 4-Aminobutanal  (cytosol)

11. N2-succinyl-L-ornithine:2-oxoglutarate 5-aminotransferase, EC 2.6.1.13, 2.6.1.81
   2-Oxoglutarate + N2-Succinyl-L-ornithine ⇌ L-Glutamate + N-Succinyl-L-glutamate 5-semialdehyde  (cytosol)
   Genes: 421

12. ATP:L-glutamate 5-phosphotransferase, EC 2.7.2.11
   ATP + L-Glutamate → ADP + L-Glutamyl 5-phosphate  (cytosol)
   Genes: 1806 or 3935

13. L-glutamate-5-semialdehyde:NADP+ 5-oxidoreductase (phosphorylating), EC 1.2.1.41
   NADPH + H+ + L-Glutamyl 5-phosphate → NADP + Phosphate + L-Glutamate5-semialdehyde  (cytosol)
   Genes: 1807

14. L-Glutamate 5-semialdehyde:NAD+ oxidoreductase, EC 1.2.1.88, 1.5.1.12
   H2O + NAD + L-Glutamate5-semialdehyde → NADH + L-Glutamate + 2 H+  (cytosol)
   Genes: 3658 or 617

15. Acetyl-CoA:L-glutamate N-acetyltransferase, EC 2.3.1.1
   Acetyl-CoA + L-Glutamate → CoA + H+ + N-Acetyl-L-glutamate  (cytosol)
   Genes: 452 or 967 or 3042 or 2496 or 3904 or 2461 or 1352

16. ATP:N-acetyl-L-glutamate 5-phosphotransferase, EC 2.7.2.8
   ATP + N-Acetyl-L-glutamate ⇌ ADP + n-acetylglutamyl-phosphate  (cytosol)
   Genes: 456

17. N-acetyl-L-glutamate-5-semialdehyde:NADP+ 5-oxidoreductase (phosphrylating), EC 1.2.1.38
   NADPH + H+ + n-acetylglutamyl-phosphate → NADP + Phosphate + 2-Acetamido-5-oxopentanoate  (cytosol)
   Genes: 457

18. N-succinyl-L-glutamate amidohydrolase, EC 3.5.1.96
   H2O + N-Succinyl-L-glutamate ⇌ L-Glutamate + Succinate  (cytosol)
   Genes: 1475

19. L-Ornithine:2-oxo-acid aminotransferase, EC 2.6.1.13
   2-Oxoglutarate + Ornithine ⇌ L-Glutamate + L-Glutamate5-semialdehyde  (cytosol)

20. L-glutamate 5-semialdehyde dehydratase (spontaneous)
   L-Glutamate5-semialdehyde → H2O + H+ + 1-Pyrroline-5-carboxylate  (cytosol)

21. N-succinyl-L-glutamate 5-semialdehyde:NAD+ oxidoreductase, EC 1.2.1.-, 1.2.1.71
   H2O + NAD + N-Succinyl-L-glutamate 5-semialdehyde → NADH + 2 H+ + N-Succinyl-L-glutamate  (cytosol)
   Genes: 419

22. 4-Aminobutyraldehyde:NAD+ oxidoreductase, EC 1.2.1.3
   H2O + NADP + 4-Aminobutanal → NADPH + 2 H+ + GABA  (cytosol)
   Genes: 517 or 3212

23. 4-aminobutanal:NAD+ 1-oxidoreductase, EC 1.2.1.-, 1.2.1.19, 1.2.1.3
   H2O + NAD + 4-Aminobutanal → NADH + 2 H+ + GABA  (cytosol)
   Genes: 517 or 3212

24. succinyl-CoA:L-arginine N2-succinyltransferase, EC 2.3.1.109
   L-Arginine + Succinyl-CoA → CoA + H+ + N2-Succinyl-L-arginine  (cytosol)
   Genes: 2414 or 420

25. N2-succinyl-L-arginine iminohydrolase (decarboxylating), EC 2.6.1.69, 3.5.3.23
   2 H2O + 2 H+ + N2-Succinyl-L-arginine → CO2 + 2 NH3 + N2-Succinyl-L-ornithine  (cytosol)
   Genes: 1636

26. Urea-1-carboxylate amidohydrolase, EC 3.5.1.54
   H2O + 3 H+ + Allophanate → 2 CO2 + 2 NH3  (cytosol)
   Genes: 2213 and 2212

27. Carbamoyl-phosphate:L-ornithine carbamoyltransferase, EC 2.1.3.3
   Ornithine + Carbamoylphosphate → Phosphate + H+ + Citrulline  (cytosol)
   Genes: 455

28. rxn05124, EC 1.4.3.-, 1.4.3.M3
   H2O + O2 + gamma-L-Glutamylputrescine → NH3 + H2O2 + gamma-glutamyl-gamma-butyraldehyde  (cytosol)

29. L-ornithine carboxy-lyase (putrescine-forming), EC 4.1.1.17
   Ornithine + H+ → CO2 + Putrescine  (cytosol)

Genes: 421, 1806, 3935, 452, 967, 3042, 2496, 3904, 2461, 1352, 617, 3639, 3784, 2414, 420, 456, 2959, 419, 1475, 517, 3212, 1636, 1807, 457, 3658, 2213, 2212, 3638, 455, 3005, 3004

Subsystem: Arginine and proline metabolism